L-lysine biosynthesis VI in an organism or community that the file does not name
Subsystem of output_orthofinder_from_LF82 (PaulineGHG/aucomana), a genome-scale metabolic model of an organism or community that the file does not name. It holds 6 reactions and 8 genes.

reaction | equation | compartment | EC | gene rule | PMID
Aspartate-semialdehyde dehydrogenase | NADP+ + L-aspartate 4-semialdehyde + phosphate <=> L-aspartyl-4-phosphate + NADPH + H+ | cytosol | - | SF3456 | -
bifunctional aspartokinase/homoserine dehydrogenase II | L-aspartate + ATP => L-aspartyl-4-phosphate + ADP | cytosol | - | (SF4018) or (SF0002) or (SF4181) | -
Diaminopimelate epimerase | L,L-diaminopimelate <=> meso-diaminopimelate | cytosol | - | SF3887 | -
Diaminopimelate decarboxylase | meso-diaminopimelate + H+ => L-lysine + CO2 | cytosol | - | SF2848 | -
Dihydrodipicolinate synthase | pyruvate + L-aspartate 4-semialdehyde => (2S,4S)-4-hydroxy-2,3,4,5-tetrahydrodipicolinate + H2O + H+ | cytosol | - | SF2521 | -
Dihydrodipicolinate reductase | (2S,4S)-4-hydroxy-2,3,4,5-tetrahydrodipicolinate + NAD(P)H + H+ => (S)-2,3,4,5-tetrahydrodipicolinate + NAD(P)+ + H2O | cytosol | - | SF0028 | -